One subsystem of skm_prot (Jeanne-Got/conquests), a genome-scale metabolic model of an organism or community that the file does not name: 20 reactions and 10 genes.
The model file names no subsystems; reactions are grouped by the subsystem or pathway that their identifiers have in BiGG, VMH, KEGG or MetaCyc, so a group may be only a fragment of its pathway.

- H+ + NADPH(4-) + 7alpha,12alpha-dihydroxycholest-4-en-3-one → NADP(3-) + 7alpha,12alpha-dihydroxy-5beta-cholestan-3-one in the cytoplasm. aldo-keto reductase family 1, member D1 (delta 4-3-ketosteroid-5-beta-reductase) (EC 1.3.99.6), encoded by HGNC:388.
- H+ + NADH(2-) + 7alpha,12alpha-dihydroxy-5beta-cholestan-3-one → NAD(1-) + 5beta-cholestane-3alpha,7alpha,12alpha-triol in the cytoplasm. aldo-keto reductase family 1, member C4 (chlordecone reductase; 3-alpha hydroxysteroid dehydrogenase, type I; dihydrodiol dehydrogenase 4) (EC 1.1.1.50), encoded by HGNC:387.
- H+ + NADPH(4-) + dioxygen + 7alpha-hydroxycholest-4-en-3-one → H2O + NADP(3-) + 7alpha,12alpha-dihydroxycholest-4-en-3-one in the endoplasmic reticulum. sterol 12-alpha-hydroxylase (EC 1.14.13.95), encoded by HGNC:2653.
- H+ + NADH(2-) + dioxygen + 7alpha-hydroxycholest-4-en-3-one → H2O + NAD(1-) + 7alpha,12alpha-dihydroxycholest-4-en-3-one in the endoplasmic reticulum. sterol 12-alpha-hydroxylase (nadh), encoded by HGNC:2653.
- 3alpha,7alpha-dihydroxy-5beta-cholestan-26-oyl-CoA + 0.5 dioxygen → 3alpha,7alpha-dihydroxy-5beta-cholest-24-enoyl-CoA + H2O in the peroxisome. alpha-methylacyl-CoA racemase (reductase), encoded by HGNC:451.
- 3alpha,7alpha-dihydroxy-5beta-cholest-24-enoyl-CoA + H2O + NADP(3-) → 3alpha,7alpha-dihydroxy-24-oxo-5beta-cholestan-26-oyl-CoA + H+ + NADPH(4-) in the peroxisome. hydroxysteroid (17-beta) dehydrogenase 4, encoded by HGNC:5213.
- coenzyme A(4-) + 3alpha,7alpha-dihydroxy-24-oxo-5beta-cholestan-26-oyl-CoA → chenodeoxycholoyl-CoA + propionyl-CoA(4-) in the peroxisome. peroxisomal thiolase 2, encoded by HGNC:10606.
- chenodeoxycholoyl-CoA + glycine → coenzyme A(4-) + glycochenodeoxycholate in the peroxisome. bile acid Coenzyme A: amino acid N-acyltransferase (EC 2.3.1.65), encoded by HGNC:932.
- 3alpha,7alpha,12alpha-trihydroxy-24-oxo-5beta-cholestan-26-oyl-CoA(4-) + coenzyme A(4-) → choloyl-CoA(4-) + propionyl-CoA(4-) in the peroxisome. peroxisomal thiolase 2 (EC 2.3.1.176), encoded by HGNC:10606.
- choloyl-CoA(4-) + glycine → coenzyme A(4-) + glycocholate in the peroxisome. bile acid Coenzyme A: amino acid N-acyltransferase (EC 2.3.1.65), encoded by HGNC:932.
- ATP(4-) + coenzyme A(4-) + 3alpha,7alpha-dihydroxy-5beta-cholestan-26-oic acid → AMP(2-) + 3alpha,7alpha-dihydroxy-5beta-cholestan-26-oyl-CoA + diphosphate(3-) in the peroxisome. Very-long-chain-fatty-acid-CoA ligase (EC 6.2.1.7), encoded by HGNC:10996 or HGNC:10999.
- ATP(4-) + coenzyme A(4-) + 3alpha,7alpha,12alpha-trihydroxy-5beta-cholestan-26-oic acid → AMP(2-) + (25R)-3alpha,7alpha,12alpha-trihydroxy-5beta-cholestan-26-oyl-CoA(4-) + diphosphate(3-) in the peroxisome. Very-long-chain-fatty-acid-CoA ligase (EC 6.2.1.7), encoded by HGNC:10996.
- 3alpha,7alpha,12alpha-trihydroxy-5beta-cholest-24-en-26-oyl-CoA + H+ + NADPH(4-) + dioxygen → 3alpha,7alpha,12alpha-trihydroxy-24-oxo-5beta-cholestan-26-oyl-CoA(4-) + H2O + NADP(3-) in the peroxisome. hydroxysteroid (17-beta) dehydrogenase 4, encoded by HGNC:5213.
- H+ + NADPH(4-) + dioxygen + 5beta-cholestane-3alpha,7alpha,12alpha-triol → H2O + NADP(3-) + 5beta-cholestane-3alpha,7alpha,12alpha,26-tetrol in the mitochondrion. 5-beta-cholestane-3-alpha,7-alpha,12-alpha-triol 27-hydroxylase (EC 1.14.13.15), encoded by HGNC:2605.
- NADP(3-) + 5beta-cholestane-3alpha,7alpha,12alpha,26-tetrol → H+ + NADPH(4-) + 3alpha,7alpha,12alpha-trihydroxy-5beta-cholestan-26-al in the mitochondrion. 5-beta-cholestane-3-alpha,7-alpha,12-alpha-triol 27-hydroxylase, encoded by HGNC:2605.
- NADPH(4-) + dioxygen + 3alpha,7alpha,12alpha-trihydroxy-5beta-cholestan-26-al → H2O + NADP(3-) + 3alpha,7alpha,12alpha-trihydroxy-5beta-cholestan-26-oic acid in the mitochondrion. 5-beta-cholestane-3-alpha,7-alpha,12-alpha-triol 27-hydroxylase (EC 1.14.13.15), encoded by HGNC:2605.
- H+ + NADPH(4-) + dioxygen + 5beta-cholestane-3alpha,7alpha-diol → H2O + NADP(3-) + 5beta-cholestane-3alpha,7alpha,26-triol in the mitochondrion. 5-beta-cytochrome P450, family 27, subfamily A, polypeptide 1 (EC 1.14.13.15), encoded by HGNC:2605.
- H+ + NADPH(4-) + dioxygen + 5beta-cholestane-3alpha,7alpha,26-triol → 2 H2O + NADP(3-) + 3alpha,7alpha-dihydroxy-5beta-cholestan-26-al in the mitochondrion. 5-beta-cytochrome P450, family 27, subfamily A, polypeptide 1, encoded by HGNC:2605.
- NADPH(4-) + dioxygen + 3alpha,7alpha-dihydroxy-5beta-cholestan-26-al → 3alpha,7alpha-dihydroxy-5beta-cholestan-26-oic acid + H2O + NADP(3-) in the mitochondrion. Cytochrome P450 27 (EC 1.14.13.15), encoded by HGNC:2605.
- cholesterol + H+ + NADPH(4-) + dioxygen → H2O + NADP(3-) + 26-hydroxycholesterol in the mitochondrion. Cytochrome P450 27 (EC 1.14.13.15), encoded by HGNC:2605.

Subsystem: Bile Acid Biosynthesis